Sphingolipid metabolism in Lactiplantibacillus plantarum
Subsystem of Lactobacillus plantarum strain 8 RA-3 (Tjmoutinho/Lactobacillus), a genome-scale metabolic model of Lactiplantibacillus plantarum. It holds 5 reactions and 4 genes.
The model file names no subsystems; reactions are grouped by the subsystem or pathway that their identifiers have in BiGG, VMH, KEGG or MetaCyc, so a group may be only a fragment of its pathway.

reaction | equation | compartment | EC | gene rule | PMID
rxn11567_c: beta-D-Galactosyl-1,4-beta-D-glucosylceramide galactohydrolase | H2O + LacCer ⇌ Galactose + Glucocerebroside | cytosol | 3.2.1.23 | 1590_._172_._peg_._2703 | -
rxn02409_c: beta-D-Galactosyl-1,4-beta-D-glucosylceramide galactohydrolase | H2O + LacCer ⇌ beta D-Galactose + Glucocerebroside | cytosol | 3.2.1.23 | 1590_._172_._peg_._2703 | -
rxn01844_c: Sphingomyelin cholinephosphohydrolase | H2O + Sphingomyelin ⇌ H+ + Ceramide + Phosphocholine | cytosol | 3.1.4.12 | 1590_._172_._peg_._2762 | -
rxn02821_c: Acylneuraminyl hydrolase | Neu5Ac + Cerebroside ⇌ H2O + GM4 | cytosol | 3.2.1.18 | 1590_._172_._peg_._821 | -
rxn01414_c: CDPcholine:sphingosine cholinephosphotransferase | CDPcholine + Sphingoid ⇌ CMP + H+ + Sphingosyl-phosphocholine | cytosol | 2.7.8.10 | 1590_._172_._peg_._2252 | -